Gut microbiome atlas model msp_0428: One carbon pool by folate
Organism: Bacteroidales bacterium H5 (metagenomic species pangenome msp_0428)
15 reactions.
The model file names no subsystems; reactions are grouped by the subsystem or pathway that their identifiers have in BiGG, VMH, KEGG or MetaCyc, so a group may be only a fragment of its pathway.

reaction | equation | compartment | EC | gene rule | PMID
5,6,7,8-Tetrahydrofolate:NAD+ oxidoreductase | NADH + H+ + Dihydrofolate => NAD + Tetrahydrofolate | cytosol | 1.5.1.3 | - | -
Formate:tetrahydrofolate ligase (ADP-forming) | ATP + Formate + Tetrahydrofolate => ADP + Phosphate + 10-Formyltetrahydrofolate | cytosol | 3.5.4.9, 6.3.4.3 | - | -
5,10-Methenyltetrahydrofolate 5-hydrolase(decyclizing) | H2O + 5-10-Methenyltetrahydrofolate <=> H+ + 10-Formyltetrahydrofolate | cytosol | 3.5.4.9, 6.3.4.3 | - | -
10-Formyltetrahydrofolate:L-methionyl-tRNA N-formyltransferase | 10-Formyltetrahydrofolate + L-Methionyl-tRNA => H+ + Tetrahydrofolate + N-Formylmethionyl-tRNA | cytosol | 2.1.2.9 | - | -
dihydrofolate reductase | 2 NADP + Tetrahydrofolate => 2 NADPH + 2 H+ + Folate | cytosol | 1.5.1.3 | - | -
5,6,7,8-Tetrahydrofolate:NAD+ oxidoreductase | 2 NAD + Tetrahydrofolate <=> 2 NADH + 2 H+ + Folate | cytosol | 1.5.1.3 | - | -
5,6,7,8-Tetrahydrofolate:NADP+ oxidoreductase | NADPH + H+ + Dihydrofolate => NADP + Tetrahydrofolate | cytosol | 1.5.1.3 | - | -
5,10-methylenetetrahydrofolate:NADP+ oxidoreductase | NADP + 5-10-Methylenetetrahydrofolate <=> NADPH + 5-10-Methenyltetrahydrofolate | cytosol | 1.5.1.5 | - | -
S-Aminomethyldihydrolipoylprotein:(6S)-tetrahydrofolate | H2O + 5-10-Methenyltetrahydrofolate <=> H+ + 5-Formyltetrahydrofolate | cytosol | 2.1.2.10 | - | -
5-Formyltetrahydrofolate cyclo-ligase (ADP-forming) | ATP + 5-Formyltetrahydrofolate => ADP + Phosphate + 5-10-Methenyltetrahydrofolate | cytosol | 6.3.3.2 | - | -
rxn03005 | H2O + 5-10-Methenyltetrahydrofolate + GAR => 2 H+ + Tetrahydrofolate + N-Formyl-GAR | cytosol | 2.1.2.2 | - | -
5-methyltetrahydrofolate:NADP+ oxidoreductase | NADPH + H+ + 5-10-Methylenetetrahydrofolate => NADP + 5-Methyltetrahydrofolate | cytosol | 1.5.1.20, 1.7.99.5 | - | -
Dihydrofolate:NAD+ oxidoreductase | NAD + Dihydrofolate => NADH + H+ + Folate | cytosol | 1.5.1.3 | - | -
Dihydrofolate:NADP+ oxidoreductase | NADP + Dihydrofolate => NADPH + H+ + Folate | cytosol | 1.5.1.3 | - | -
5-methyltetrahydrofolate:NAD+ oxidoreductase | NADH + H+ + 5-10-Methylenetetrahydrofolate => NAD + 5-Methyltetrahydrofolate | cytosol | 1.5.1.20 | - | -